One subsystem of Model Exported from COBRA Toolbox (emilpaulitz/PCM), a genome-scale metabolic model of an organism or community that the file does not name: 11 reactions and 7 genes.

1. CDP-ME_kinase, EC 2.7.1.148
   Adenosine 5-triphosphate + 4-Cytidine_5-diphospho-2-C-methyl-D-erythritol → Adenosine 5-diphosphate + H+, proton + 2-Phospho-4-cytidine_5-diphospho-2-C-methyl-D-erythritol  (chloroplast)
   Genes: ATAre_2_2G26130

2. 1-deoxy-D-xylulose-5-phosphate_isomeroreductase (reversible), EC 1.1.1.267
   NADPH + H+, proton + 1-Deoxy-D-xylulose_5-phosphate → NADP+ + 2-C-Methyl-D-erythritol_4-phosphate  (chloroplast)
   Genes: ATAre_2_5G60870

3. 1-deoxy-D-xylulose-5-phosphate_isomeroreductase, EC 1.1.1.267
   NADP+ + 2-C-Methyl-D-erythritol_4-phosphate → NADPH + H+, proton + 1-Deoxy-D-xylulose_5-phosphate  (chloroplast)
   Genes: ATAre_2_5G60870

4. 1-deoxy-D-xylulose-5-phosphate_synthase, EC 2.2.1.7
   Pyruvate + H+, proton + Glyceraldehyde 3-phosphate → 1-Deoxy-D-xylulose_5-phosphate + CO2, carbon dioxide  (chloroplast)
   Genes: ATAre_2_4G22950

5. 2-C-methyl-D-erythritol 4-phosphate cytidylyltransferase, EC 2.7.7.60
   H+, proton + 2-C-Methyl-D-erythritol_4-phosphate + Cytidine triphosphate → Diphosphate, Pyrophosphate + 4-Cytidine_5-diphospho-2-C-methyl-D-erythritol  (chloroplast)
   Genes: ATAre_2_2G11420

6. 2-C-methyl-D-erythritol_4-phosphate_cytidylyltransferase (reversible), EC 2.7.7.60
   Diphosphate, Pyrophosphate + 4-Cytidine_5-diphospho-2-C-methyl-D-erythritol → H+, proton + 2-C-Methyl-D-erythritol_4-phosphate + Cytidine triphosphate  (chloroplast)
   Genes: ATAre_2_2G11420

7. 2-Phospho-4-(cytidine 5'-diphospho)-2-C-methyl-D-erythritol CMP-lyase (cyclizing), EC 4.6.1.12
   2-Phospho-4-cytidine_5-diphospho-2-C-methyl-D-erythritol → 2-C-Methyl-D-erythritol 2 4-cyclodiphosphate + Cytidine 5-monophosphate  (chloroplast)
   Genes: ATAre_2_1G56370

8. isopentenyl-diphosphate Delta3-Delta2-isomerase, EC 5.3.3.2
   [PR0101] Isopentenyl_diphosphate → Dimethylallyl_diphosphate  (chloroplast)
   Genes: ATAre_2_3G11870

9. isopentenyl-diphosphate Delta3-Delta2-isomerase (reversible), EC 5.3.3.2
   Dimethylallyl_diphosphate → [PR0101] Isopentenyl_diphosphate  (chloroplast)
   Genes: ATAre_2_3G11870

10. isopentenyl-diphosphate Delta3-Delta2-isomerase, EC 5.3.3.2
   [PR0101] Isopentenyl_diphosphate → Dimethylallyl_diphosphate  (chloroplast)
   Genes: ATAre_2_5G24020

11. isopentenyl-diphosphate Delta3-Delta2-isomerase (reversible), EC 5.3.3.2
   Dimethylallyl_diphosphate → [PR0101] Isopentenyl_diphosphate  (chloroplast)
   Genes: ATAre_2_5G24020

Subsystem: MetaCyc:methylerythritol phosphate pathway I